One subsystem of Lactobacillus plantarum strain O2T60C (Tjmoutinho/Lactobacillus), a genome-scale metabolic model of Lactiplantibacillus plantarum: 4 reactions and 9 genes.
The model file names no subsystems; reactions are grouped by the subsystem or pathway that their identifiers have in BiGG, VMH, KEGG or MetaCyc, so a group may be only a fragment of its pathway.

- ATP + Glycerol <-> ADP + H+ + Glycerol-3-phosphate in the cytosol. ATP:glycerol 3-phosphotransferase (EC 2.7.1.30), encoded by 1590_._479_._peg_._1244 or 1590_._479_._peg_._3019.
- NAD + Glycerol <-> NADH + H+ + D-Glyceraldehyde in the cytosol. Glycerol:NAD+ oxidoreductase (EC 1.1.1.-, 1.1.1.1, 1.1.1.21), encoded by 1590_._479_._peg_._1748 or 1590_._479_._peg_._1850 or 1590_._479_._peg_._2976 or 1590_._479_._peg_._524 or 1590_._479_._peg_._91.
- H2O + NAD + D-Glyceraldehyde -> NADH + 2 H+ + Glycerate in the cytosol. D-Glyceraldehyde:NAD+ oxidoreductase (EC 1.2.1.3), encoded by 1590_._479_._peg_._2774.
- NAD + 1,3-Propanediol <-> NADH + H+ + 3-Hydroxypropanal in the cytosol. propane-1,3-diol:NAD+ 1-oxidoreductase (EC 1.1.1.202), encoded by 1590_._479_._peg_._90 or 1590_._479_._peg_._90.

Subsystem: Glycerolipid metabolism